Heme synthesis in Staphylococcus aureus subsp aureus 21283
Subsystem of AGORA2 Staphylococcus aureus subsp aureus 21283, a genome-scale metabolic model of Staphylococcus aureus subsp aureus 21283, version 2.01. It holds 10 reactions and 10 genes.

reaction | equation | compartment | EC | gene rule | PMID
G1SAT: glutamate-1-semialdehyde aminotransferase | L-Glutamate 1-semialdehyde ⇌ 5-Amino-4-oxopentanoate | cytosol | 5.4.3.8 | SA21283_RS16620 or SA21283_RS16965 | -
PPBNGS: Porphobilinogen Synthase | 2 5-Amino-4-oxopentanoate → 2 H2O + H+ + Porphobilinogen | cytosol | 4.2.1.24 | SA21283_RS16625 | -
HMBS: Hydroxymethylbilane Synthase | H2O + 4 Porphobilinogen → Hydroxymethylbilane + 4 Ammonium | cytosol | 2.5.1.61, 4.3.1.8 | SA21283_RS16635 | -
UPP3S: Uroporphyrinogen-Iii Synthase | Hydroxymethylbilane → H2O + Uroporphyrinogen III | cytosol | 4.2.1.75 | SA21283_RS16630 | -
UPPDC1: Uroporphyrinogen Decarboxylase (Uroporphyrinogen Iii) | 4 H+ + Uroporphyrinogen III → 4 CO2 + Coproporphyrinogen III | cytosol | 4.1.1.37 | SA21283_RS03390 | -
CPPPGO: Coproporphyrinogen Oxidase (O2 Required) | Coproporphyrinogen III + 2 H+ + O2 → 2 CO2 + 2 H2O + Protoporphyrinogen IX | cytosol | 1.3.3.3 | SA21283_RS04485 | -
PPPH: protoporphyrin hydrolase | 3 O2 + 2 Protoporphyrinogen IX → 6 H2O + 2 Protoporphyrin | cytosol | 1.3.3.4 | SA21283_RS03380 | -
FCLTc: Ferrochelatase, Cytosol | Fe2+ + Protoporphyrin → 2 H+ + Protoheme | cytosol | - | SA21283_RS03385 | -
HEMEOS: Heme O synthase | Farnesyl diphosphate + H2O + Protoheme → Heme O + Diphosphate | cytosol | 2.5.1.- | SA21283_RS13115 | -
UPPDC2b: uroporphyrinogen decarboxylase (uroporphyrinogen I) | UroporphyrinogenI + 4 H+ → 4 CO2 + Coproporphyrinogen I | cytosol | 4.1.1.37 | SA21283_RS03390 | -